Path2Models BMID000000141942: Ethylbenzene degradation
Organism: Xanthomonas campestris pv. campestris (strain 8004)
2 reactions and 2 genes.
The model assigns no subsystems; reactions are grouped by the KEGG pathway of their KEGG reaction, so a group may be only a fragment of its pathway. Arrows are two-way because the pipeline did not curate directions.

- CoA + 3-oxo-3-phenylpropionyl-CoA <-> acetyl-CoA(4-) + benzoyl-CoA in the intracellular. R05506 (EC 2.3.1.-, 2.3.1.16), encoded by XC_2206.
- H(+) + NADH(2-) + ethylbenzene + dioxygen <-> cis-1,2-dihydro-3-ethylcatechol + NAD(+) in the intracellular. R05440 (EC 1.14.12.-), encoded by XC_1342.